Path2Models BMID000000141069: Toluene degradation
Organism: Salmonella enterica subsp. arizonae serovar 62:z4,z23:- str. RSK2980
3 reactions and 2 genes.
The model assigns no subsystems; reactions are grouped by the KEGG pathway of their KEGG reaction, so a group may be only a fragment of its pathway. Arrows are two-way because the pipeline did not curate directions.

- H2O + 3-Chloro-2-methyldienelactone ⇌ H(+) + 3-chloro-2-methyl-maleylacetate in the intracellular. dienelactone hydrolase (EC 3.1.1.45), encoded by SARI_03690.
- H2O + 2-chloro-5-methyl-dienelactone ⇌ H(+) + 2-chloro-5-methyl-maleylacetate in the intracellular. dienelactone hydrolase (EC 3.1.1.-, 3.1.1.45), encoded by SARI_03690.
- H2O + 3-phenylphenol + NADP(+) ⇌ H(+) + dioxygen + NADPH + toluene in the intracellular. Toluene,NADPH:oxogen oxidoreductase (3-hydroxylating) (EC 1.14.13.-), encoded by SARI_02191.